Quorum sensing - Xanthomonas citri pv. citri NT17
KEGG pathway xcn02024
Organism: Xanthomonas citri pv. citri NT17 (Prokaryotes > Bacteria > other Gammaproteobacteria > Xanthomonas)
Genes are placed on KEGG's reference pathway by orthology. The organism may not use every step.
Class: Cellular Processes > Cellular community - prokaryotes

## Interactions and regulation (reference wiring, genes placed by orthology)
* Key: -> activation, -| inhibition, => induced expression, =| repressed expression, --- binding, -+- dissociation, ..> indirect effect, -/- lost interaction, ... state change.
* J169_02033 [ACSL] is linked to J169_02031 [rpfC] via cis-11-Methyl-2-dodecenoic acid
* J169_02031 [rpfC] -> J169_02030 [rpfG] (phosphorylation)
* J169_02030 [rpfG] ..> J169_03708 [xagA]; J169_03707 [xagB]; J169_03706 [xagC]; J169_01949 [gmuG]
* J169_02032 [rpfF] is linked to J169_02031 [rpfC] via cis-11-Methyl-2-dodecenoic acid
* J169_00602 [crp] => J169_03027 [zur]

## Genes
* J169_01887: RNA-binding protein Hfq [K03666]
* J169_00595: anthranilate synthase, component I [K01657; EC 4.1.3.27]
* J169_00597: anthranilate synthase, component II [K01658; EC 4.1.3.27]
* J169_00663: 3-deoxy-D-arabinoheptulosonate-7-phosphate synthase [K01626; EC 2.5.1.54]
* J169_01123: 3-deoxy-D-arabinoheptulosonate-7-phosphate synthase [K01626; EC 2.5.1.54]
* J169_00880: Response regulators consisting of a CheY-like receiver domain and a winged-helix DNA-binding domain [K07667]
* J169_03171: Response regulator containing a CheY-like receiver domain and an HTH DNA-binding domain [K07782]
* J169_02541: Pectate lyase [K01728; EC 4.2.2.2]
* J169_03744: Pectate lyase [K01728; EC 4.2.2.2]
* J169_03169: Pectate lyase [K01728; EC 4.2.2.2]
* J169_02032: Enoyl-CoA hydratase/carnithine racemase [K13816]
* J169_00584: griselysin, Metallo peptidase, MEROPS family M04 [K20273]
* J169_02033: Acyl-CoA synthetases (AMP-forming)/AMP-acid ligases II [K01897; EC 6.2.1.3]
* J169_02031: Signal transduction histidine kinase [K10715; EC 2.7.13.3]
* J169_02030: Response regulator containing a CheY-like receiver domain and an HD-GYP domain [K13815]
* J169_00602: cAMP-binding proteins - catabolite gene activator and regulatory subunit of cAMP-dependent protein kinase [K10914]
* J169_03027: zinc uptake regulator, Fur family [K09823]
* J169_03708: hypothetical protein [K20326]
* J169_03707: Glycosyltransferase, probably involved in cell wall biogenesis [K20327]
* J169_03706: hypothetical protein [K20328]
* J169_01949: Cellulase (glycosyl hydrolase family 5) [K01218; EC 3.2.1.78]
* J169_03967: GTP cyclohydrolase II [K01497; EC 3.5.4.25]
* J169_00865: diaminohydroxyphosphoribosylaminopyrimidine deaminase [K11752; EC 3.5.4.26, 1.1.1.193]
* J169_03023: efflux transporter, outer membrane factor (OMF) lipoprotein, NodT family [K18139]
* J169_00979: ABC-type dipeptide transport system, periplasmic component [K02035]
* J169_00980: ABC-type dipeptide/oligopeptide/nickel transport system, permease component [K02033]
* J169_00981: ABC-type dipeptide/oligopeptide/nickel transport system, permease component [K02034]
* J169_00983: ATPase component of various ABC-type transport system, containing duplicated ATPase [K02031]
* J169_04554: protein translocase subunit yidC [K03217]
* J169_01050: Subtilisin-like serine protease [K14645; EC 3.4.21.-]
* J169_01051: Subtilisin-like serine protease [K14645; EC 3.4.21.-]
* J169_01052: Subtilisin-like serine protease [K14645; EC 3.4.21.-]
* J169_03727: Subtilisin-like serine protease [K14645; EC 3.4.21.-]
* J169_03729: Subtilisin-like serine protease [K14645; EC 3.4.21.-]
* J169_01081: protein translocase subunit secE/sec61 gamma [K03073]
* J169_02884: protein translocase subunit secG [K03075]
* J169_01115: protein translocase subunit secY/sec61 alpha [K03076]
* J169_02685: protein translocase subunit yajC [K03210]
* J169_00909: protein translocase subunit secA [K03070; EC 7.4.2.8]
* J169_02730: signal recognition particle-docking protein FtsY [K03110]
* J169_00334: protein translocase subunit secB [K03071]
* J169_01427: signal recognition particle subunit FFH/SRP54 (srp54) [K03106; EC 3.6.5.4]
* J169_03340: phospholipase C, phosphocholine-specific, Pseudomonas-type [K01114; EC 3.1.4.3]
* J169_01146: phospholipase C, phosphocholine-specific, Pseudomonas-type [K01114; EC 3.1.4.3]
